One subsystem of AGORA2 Haemophilus parahaemolyticus G321, a genome-scale metabolic model of Haemophilus parahaemolyticus G321, version 2.01: 236 reactions (part 2 of 2).
Reactions are grouped by the subsystem they have in other AGORA2 strains.

reaction | equation | compartment | EC | gene rule | PMID
L-histidine diffusion extracellular to periplasm | L-histidine [extracellular] <=> L-histidine [periplasm] | several | - | - | -
L-histidine reversible transport via proton symport, periplasmatic | H+ [periplasm] + L-histidine [periplasm] <=> H+ [cytoplasm] + L-histidine [cytoplasm] | several | - | - | -
Hypoxanthine diffusion extracellular to periplasm | Hypoxanthine [extracellular] <=> Hypoxanthine [periplasm] | several | - | - | -
Hypoxanthine Transport, periplasmatic | Hypoxanthine [periplasm] <=> Hypoxanthine [cytoplasm] | several | - | - | -
proton diffusion extracellular to periplasm | H+ [extracellular] <=> H+ [periplasm] | several | - | - | -
L-isoleucine diffusion extracellular to periplasm | L-isoleucine [extracellular] <=> L-isoleucine [periplasm] | several | - | - | -
L-isoleucine reversible transport via proton symport, periplasmatic | H+ [periplasm] + L-isoleucine [periplasm] <=> H+ [cytoplasm] + L-isoleucine [cytoplasm] | several | - | - | -
Inosine diffusion extracellular to periplasm | Inosine [extracellular] <=> Inosine [periplasm] | several | - | - | -
Transport of Inosine (Diffusion), periplasmatic | Inosine [periplasm] <=> Inosine [cytoplasm] | several | - | - | -
Isethionic acid diffusion extracellular to periplasm | Isethionic acid [extracellular] <=> Isethionic acid [periplasm] | several | - | - | -
isethionate transport via ABC system, periplasmatic | ATP [cytoplasm] + H2O [cytoplasm] + Isethionic acid [periplasm] => ADP [cytoplasm] + H+ [cytoplasm] + Isethionic acid [cytoplasm] + phosphate [cytoplasm] | several | - | - | -
D-lactate diffusion extracellular to periplasm | D-lactate [extracellular] <=> D-lactate [periplasm] | several | - | - | -
D-Lactate Transport via Proton Symport, periplasmatic | H+ [periplasm] + D-lactate [periplasm] <=> H+ [cytoplasm] + D-lactate [cytoplasm] | several | - | - | -
L-lactate diffusion extracellular to periplasm | L-lactate [extracellular] <=> L-lactate [periplasm] | several | - | - | -
L-Lactate Reversible Transport via Proton Symport, periplasmatic | H+ [periplasm] + L-lactate [periplasm] <=> H+ [cytoplasm] + L-lactate [cytoplasm] | several | - | - | -
L-cysteate(1-) diffusion extracellular to periplasm | L-cysteate(1-) [extracellular] <=> L-cysteate(1-) [periplasm] | several | - | - | -
L-cysteate transport via ABC system, periplasmatic | L-cysteate(1-) [periplasm] + ATP [cytoplasm] + H2O [cytoplasm] => L-cysteate(1-) [cytoplasm] + ADP [cytoplasm] + H+ [cytoplasm] + phosphate [cytoplasm] | several | - | - | -
L-leucine diffusion extracellular to periplasm | L-leucine [extracellular] <=> L-leucine [periplasm] | several | - | - | -
L-leucine reversible transport via proton symport, periplasmatic | H+ [periplasm] + L-leucine [periplasm] <=> H+ [cytoplasm] + L-leucine [cytoplasm] | several | - | - | -
L-lysine diffusion extracellular to periplasm | L-lysine [extracellular] <=> L-lysine [periplasm] | several | - | - | -
L-lysine transport out via proton antiport reversible, periplasmatic | H+ [periplasm] + L-lysine [cytoplasm] <=> H+ [cytoplasm] + L-lysine [periplasm] | several | - | - | -
Maltohexaose diffusion extracellular to periplasm | Maltohexaose [extracellular] <=> Maltohexaose [periplasm] | several | - | - | -
maltohexaose transport via ABC system, periplasmatic | ATP [cytoplasm] + H2O [cytoplasm] + Maltohexaose [periplasm] => ADP [cytoplasm] + H+ [cytoplasm] + Maltohexaose [cytoplasm] + phosphate [cytoplasm] | several | - | - | -
maltotriose diffusion extracellular to periplasm | maltotriose [extracellular] <=> maltotriose [periplasm] | several | - | - | -
Maltotriose transport via ABC system, periplasmatic | ATP [cytoplasm] + H2O [cytoplasm] + maltotriose [periplasm] => ADP [cytoplasm] + H+ [cytoplasm] + maltotriose [cytoplasm] + phosphate [cytoplasm] | several | 3.6.3 | - | -
Maltose diffusion extracellular to periplasm | Maltose [extracellular] <=> Maltose [periplasm] | several | - | - | -
maltose transport via ABC system, periplasmatic | ATP [cytoplasm] + H2O [cytoplasm] + Maltose [periplasm] => ADP [cytoplasm] + H+ [cytoplasm] + Maltose [cytoplasm] + phosphate [cytoplasm] | several | 3.6.3.19 | - | -
maltose transport via PEP:Pyr PTS, periplasmatic | Maltose [periplasm] + Phosphoenolpyruvate [cytoplasm] => Maltose 6-phosphate [cytoplasm] + Pyruvate [cytoplasm] | several | - | - | -
(S)-malate(2-) diffusion extracellular to periplasm | L-malate [extracellular] <=> L-malate [periplasm] | several | - | - | -
na1[c]/malate symporter, periplasmatic | L-malate [periplasm] + Sodium [periplasm] <=> L-malate [cytoplasm] + Sodium [cytoplasm] | several | - | - | -
L-malate reversible transport via proton symport, periplasmatic | H+ [periplasm] + L-malate [periplasm] <=> H+ [cytoplasm] + L-malate [cytoplasm] | several | - | - | -
D-Mannose diffusion extracellular to periplasm | D-Mannose [extracellular] <=> D-Mannose [periplasm] | several | - | - | -
D-mannose transport via PEP:Pyr PTS, periplasmatic | D-Mannose [periplasm] + Phosphoenolpyruvate [cytoplasm] => D-Mannose 6-phosphate [cytoplasm] + Pyruvate [cytoplasm] | several | - | - | -
L-methionyl-L-alanine diffusion extracellular to periplasm | L-methionyl-L-alanine [extracellular] <=> L-methionyl-L-alanine [periplasm] | several | - | - | -
L-methionyl-L-alanine transport via ABC system, periplasmatic | ATP [cytoplasm] + H2O [cytoplasm] + L-methionyl-L-alanine [periplasm] => ADP [cytoplasm] + H+ [cytoplasm] + L-methionyl-L-alanine [cytoplasm] + phosphate [cytoplasm] | several | - | - | -
L-methionine-R-sulfoxide diffusion extracellular to periplasm | L-methionine-R-sulfoxide [extracellular] <=> L-methionine-R-sulfoxide [periplasm] | several | - | - | -
L-methionine R-oxide transport via ABC system, periplasmatic | ATP [cytoplasm] + H2O [cytoplasm] + L-methionine-R-sulfoxide [periplasm] => ADP [cytoplasm] + H+ [cytoplasm] + L-methionine-R-sulfoxide [cytoplasm] + phosphate [cytoplasm] | several | - | - | -
L-Methionine Sulfoxide diffusion extracellular to periplasm | L-Methionine Sulfoxide [extracellular] <=> L-Methionine Sulfoxide [periplasm] | several | - | - | -
L-methionine S-oxide transport via ABC system, periplasmatic | ATP [cytoplasm] + H2O [cytoplasm] + L-Methionine Sulfoxide [periplasm] => ADP [cytoplasm] + H+ [cytoplasm] + L-Methionine Sulfoxide [cytoplasm] + phosphate [cytoplasm] | several | - | - | -
D-Methionine diffusion extracellular to periplasm | D-Methionine [extracellular] <=> D-Methionine [periplasm] | several | - | - | -
D-methionine transport via ABC system, periplasmatic | ATP [cytoplasm] + H2O [cytoplasm] + D-Methionine [periplasm] => ADP [cytoplasm] + H+ [cytoplasm] + D-Methionine [cytoplasm] + phosphate [cytoplasm] | several | - | - | -
L-methionine diffusion extracellular to periplasm | L-methionine [extracellular] <=> L-methionine [periplasm] | several | - | - | -
L-methionine transport via ABC system, periplasmatic | ATP [cytoplasm] + H2O [cytoplasm] + L-methionine [periplasm] => ADP [cytoplasm] + H+ [cytoplasm] + L-methionine [cytoplasm] + phosphate [cytoplasm] | several | - | - | -
magnesium diffusion extracellular to periplasm | magnesium [extracellular] <=> magnesium [periplasm] | several | - | - | -
magnesium transport via ABC system, periplasmatic | ATP [cytoplasm] + H2O [cytoplasm] + magnesium [periplasm] => ADP [cytoplasm] + H+ [cytoplasm] + magnesium [cytoplasm] + phosphate [cytoplasm] | several | - | - | -
magnesium transport in/out via permease (no H+), periplasmatic | magnesium [cytoplasm] <=> magnesium [periplasm] | several | - | - | -
Mn2+ diffusion extracellular to periplasm | Mn2+ [extracellular] <=> Mn2+ [periplasm] | several | - | - | -
manganese transport via ABC system, periplasmatic | ATP [cytoplasm] + H2O [cytoplasm] + Mn2+ [periplasm] => ADP [cytoplasm] + H+ [cytoplasm] + Mn2+ [cytoplasm] + phosphate [cytoplasm] | several | - | - | -
D-Mannitol diffusion extracellular to periplasm | D-Mannitol [extracellular] <=> D-Mannitol [periplasm] | several | - | - | -
mannitol transport via PEP:Pyr PTS, periplasmatic | D-Mannitol [periplasm] + Phosphoenolpyruvate [cytoplasm] => D-Mannitol 1-phosphate [cytoplasm] + Pyruvate [cytoplasm] | several | - | - | -
3-(n-Morpholino)Propanesulfonic Acid diffusion extracellular to periplasm | 3-(n-Morpholino)Propanesulfonic Acid [extracellular] <=> 3-(n-Morpholino)Propanesulfonic Acid [periplasm] | several | - | - | -
MOPS transport via ABC system, periplasmatic | ATP [cytoplasm] + H2O [cytoplasm] + 3-(n-Morpholino)Propanesulfonic Acid [periplasm] => ADP [cytoplasm] + H+ [cytoplasm] + 3-(n-Morpholino)Propanesulfonic Acid [cytoplasm] + phosphate [cytoplasm] | several | - | - | -
methanesulfonate diffusion extracellular to periplasm | methanesulfonate [extracellular] <=> methanesulfonate [periplasm] | several | - | - | -
methanesulfonate transport via ABC system (periplasm), periplasmatic | ATP [cytoplasm] + H2O [cytoplasm] + methanesulfonate [periplasm] => ADP [cytoplasm] + H+ [cytoplasm] + methanesulfonate [cytoplasm] + phosphate [cytoplasm] | several | - | - | -
Sodium diffusion extracellular to periplasm | Sodium [extracellular] <=> Sodium [periplasm] | several | - | - | -
Nicotinic acid transport by proton symport reversible, periplasmatic | H+ [cytoplasm] + Nicotinate [cytoplasm] <=> H+ [periplasm] + Nicotinate [periplasm] | several | - | - | -
Nicotinate diffusion extracellular to periplasm | Nicotinate [extracellular] <=> Nicotinate [periplasm] | several | - | - | -
sodium transport out via proton antiport, periplasmatic | H+ [periplasm] + Sodium [cytoplasm] => H+ [cytoplasm] + Sodium [periplasm] | several | - | - | -
Transport of Ammonium ion, periplasmatic | Ammonium [periplasm] <=> Ammonium [cytoplasm] | several | - | - | -
Ammonium diffusion extracellular to periplasm | Ammonium [extracellular] <=> Ammonium [periplasm] | several | - | - | -
O2 transport in via diffusion, periplasmatic | O2 [periplasm] => O2 [cytoplasm] | several | - | - | -
O2 diffusion extracellular to periplasm | O2 [extracellular] <=> O2 [periplasm] | several | - | - | -
octadecanoate (n-C18:0) diffusion extracellular to periplasm | octadecanoate (n-C18:0) [extracellular] <=> octadecanoate (n-C18:0) [periplasm] | several | - | - | -
Octadecanoate transport via proton symport, periplasmatic | H+ [periplasm] + octadecanoate (n-C18:0) [periplasm] => H+ [cytoplasm] + octadecanoate (n-C18:0) [cytoplasm] | several | - | - | -
Protoheme diffusion extracellular to periplasm | Protoheme [extracellular] <=> Protoheme [periplasm] | several | - | - | -
Heme transport via ABC system, periplasmatic | ATP [cytoplasm] + H2O [cytoplasm] + Protoheme [periplasm] => ADP [cytoplasm] + H+ [cytoplasm] + Protoheme [cytoplasm] + phosphate [cytoplasm] | several | - | - | -
L-phenylalanine diffusion extracellular to periplasm | L-phenylalanine [extracellular] <=> L-phenylalanine [periplasm] | several | - | - | -
L-phenylalanine reversible transport via proton symport, periplasmatic | H+ [periplasm] + L-phenylalanine [periplasm] <=> H+ [cytoplasm] + L-phenylalanine [cytoplasm] | several | - | - | -
Transport of Orthophosphate, periplasmatic | H+ [periplasm] + phosphate [periplasm] <=> H+ [cytoplasm] + phosphate [cytoplasm] | several | - | - | -
hydrogenphosphate diffusion extracellular to periplasm | phosphate [extracellular] <=> phosphate [periplasm] | several | - | - | -
(R)-Pantothenate diffusion extracellular to periplasm | (R)-Pantothenate [extracellular] <=> (R)-Pantothenate [periplasm] | several | - | - | -
Pantothenate sodium symporter, periplasmatic | Sodium [periplasm] + (R)-Pantothenate [periplasm] => Sodium [cytoplasm] + (R)-Pantothenate [cytoplasm] | several | - | - | -
Diphosphate export via proton symport, periplasmatic | H+ [cytoplasm] + Diphosphate [cytoplasm] => H+ [periplasm] + Diphosphate [periplasm] | several | - | - | -
Diphosphate diffusion extracellular to periplasm | Diphosphate [extracellular] <=> Diphosphate [periplasm] | several | - | - | -
Phenylpropanoate diffusion extracellular to periplasm | Phenylpropanoate [extracellular] <=> Phenylpropanoate [periplasm] | several | - | - | -
3-phenylpropionate transport via proton symport, reversible, periplasmatic | H+ [periplasm] + Phenylpropanoate [periplasm] <=> H+ [cytoplasm] + Phenylpropanoate [cytoplasm] | several | - | - | -
L-proline diffusion extracellular to periplasm | L-proline [extracellular] <=> L-proline [periplasm] | several | - | - | -
proline transporter, periplasmatic | Sodium [periplasm] + L-proline [periplasm] <=> Sodium [cytoplasm] + L-proline [cytoplasm] | several | - | - | -
Putrescine diffusion extracellular to periplasm | Putrescine [extracellular] <=> Putrescine [periplasm] | several | - | - | -
Putrescine-ABC transport, periplasmatic | ATP [cytoplasm] + H2O [cytoplasm] + Putrescine [periplasm] => ADP [cytoplasm] + H+ [cytoplasm] + phosphate [cytoplasm] + Putrescine [cytoplasm] | several | 3.6.3.31 | - | -
Salicin diffusion extracellular to periplasm | Salicin [extracellular] <=> Salicin [periplasm] | several | - | - | -
salicin transport via PEP:Pyr PTS, periplasmatic | Phosphoenolpyruvate [cytoplasm] + Salicin [periplasm] => Pyruvate [cytoplasm] + Salicin 6-phosphate [cytoplasm] | several | - | - | -
D-glucitol diffusion extracellular to periplasm | D-glucitol [extracellular] <=> D-glucitol [periplasm] | several | - | - | -
D sorbitol transport via PEPPyr PTS, periplasmatic | Phosphoenolpyruvate [cytoplasm] + D-glucitol [periplasm] => Pyruvate [cytoplasm] + D-Sorbitol 6-phosphate [cytoplasm] | several | - | - | -
L-serine diffusion extracellular to periplasm | L-serine [extracellular] <=> L-serine [periplasm] | several | - | - | -
L-serine reversible transport via proton symport, periplasmatic | H+ [periplasm] + L-serine [periplasm] <=> H+ [cytoplasm] + L-serine [cytoplasm] | several | - | - | -
Siroheme diffusion extracellular to periplasm | Siroheme [extracellular] <=> Siroheme [periplasm] | several | - | - | -
Siroheme transport via ABC system, periplasmatic | ATP [cytoplasm] + H2O [cytoplasm] + Siroheme [periplasm] => ADP [cytoplasm] + H+ [cytoplasm] + phosphate [cytoplasm] + Siroheme [cytoplasm] | several | - | - | -
sulfate diffusion extracellular to periplasm | sulfate [extracellular] <=> sulfate [periplasm] | several | - | - | -
sulfate transport via ABC system, periplasmatic | ATP [cytoplasm] + H2O [cytoplasm] + sulfate [periplasm] => ADP [cytoplasm] + H+ [cytoplasm] + phosphate [cytoplasm] + sulfate [cytoplasm] | several | 3.6.3.25 | - | -
Spermidine diffusion extracellular to periplasm | Spermidine [extracellular] <=> Spermidine [periplasm] | several | - | - | -
spermidine transport via ABC system, periplasmatic | ATP [cytoplasm] + H2O [cytoplasm] + Spermidine [periplasm] => ADP [cytoplasm] + H+ [cytoplasm] + phosphate [cytoplasm] + Spermidine [cytoplasm] | several | 3.6.3.31 | - | -
Succinate diffusion extracellular to periplasm | Succinate [extracellular] <=> Succinate [periplasm] | several | - | - | -
succinate transport via proton symport, periplasmatic | H+ [periplasm] + Succinate [periplasm] <=> H+ [cytoplasm] + Succinate [cytoplasm] | several | - | - | -
Sucrose diffusion extracellular to periplasm | Sucrose [extracellular] <=> Sucrose [periplasm] | several | - | - | -
sucrose transport via PEP:Pyr PTS, periplasmatic | Phosphoenolpyruvate [cytoplasm] + Sucrose [periplasm] => Pyruvate [cytoplasm] + Sucrose 6-phosphate [cytoplasm] | several | - | - | -
sulfoacetate diffusion extracellular to periplasm | sulfoacetate [extracellular] <=> sulfoacetate [periplasm] | several | - | - | -
sulfoacetate transport via ABC system, periplasmatic | ATP [cytoplasm] + H2O [cytoplasm] + sulfoacetate [periplasm] => ADP [cytoplasm] + H+ [cytoplasm] + phosphate [cytoplasm] + sulfoacetate [cytoplasm] | several | - | - | -
Taurine diffusion extracellular to periplasm | Taurine [extracellular] <=> Taurine [periplasm] | several | - | - | -
taurine transport via ABC system, periplasmatic | ATP [cytoplasm] + H2O [cytoplasm] + Taurine [periplasm] => ADP [cytoplasm] + H+ [cytoplasm] + phosphate [cytoplasm] + Taurine [cytoplasm] | several | 3.6.3.36 | - | -
Thiamin diffusion extracellular to periplasm | Thiamin [extracellular] <=> Thiamin [periplasm] | several | - | - | -
thiamine transport via ABC system, periplasmatic | ATP [cytoplasm] + H2O [cytoplasm] + Thiamin [periplasm] => ADP [cytoplasm] + H+ [cytoplasm] + phosphate [cytoplasm] + Thiamin [cytoplasm] | several | - | - | -
Thymidine diffusion extracellular to periplasm | Thymidine [extracellular] <=> Thymidine [periplasm] | several | - | - | -
Thymidine Transport in via Proton Symport Reversible, periplasmatic | H+ [periplasm] + Thymidine [periplasm] <=> H+ [cytoplasm] + Thymidine [cytoplasm] | several | - | - | -
Trimethylamine N-oxide diffusion extracellular to periplasm | Trimethylamine N-oxide [extracellular] <=> Trimethylamine N-oxide [periplasm] | several | - | - | -
trimethylamine diffusion extracellular to periplasm | trimethylamine [extracellular] <=> trimethylamine [periplasm] | several | - | - | -
Trehalose diffusion extracellular to periplasm | Trehalose [extracellular] <=> Trehalose [periplasm] | several | - | - | -
trehalose transport via PEP:Pyr PTS, periplasmatic | Phosphoenolpyruvate [cytoplasm] + Trehalose [periplasm] => Pyruvate [cytoplasm] + alpha,alpha-Trehalose 6-phosphate [cytoplasm] | several | 2.7.1.69 | - | -
tetradecanoate (n-C14:0) diffusion extracellular to periplasm | tetradecanoate (n-C14:0) [extracellular] <=> tetradecanoate (n-C14:0) [periplasm] | several | - | - | -
Tetradecanoate transport via proton symport, periplasmatic | H+ [periplasm] + tetradecanoate (n-C14:0) [periplasm] => H+ [cytoplasm] + tetradecanoate (n-C14:0) [cytoplasm] | several | - | - | -
L-tyrosine diffusion extracellular to periplasm | L-tyrosine [extracellular] <=> L-tyrosine [periplasm] | several | - | - | -
L-tyrosine reversible transport via proton symport, periplasmatic | H+ [periplasm] + L-tyrosine [periplasm] <=> H+ [cytoplasm] + L-tyrosine [cytoplasm] | several | - | - | -
uracil diffusion extracellular to periplasm | uracil [extracellular] <=> uracil [periplasm] | several | - | - | -
uracil transport in via proton symport, periplasmatic | H+ [periplasm] + uracil [periplasm] => H+ [cytoplasm] + uracil [cytoplasm] | several | - | - | -
Urea diffusion extracellular to periplasm | Urea [extracellular] <=> Urea [periplasm] | several | - | - | -
Urea Transport via Facilitate Diffusion, periplasmatic | Urea [periplasm] <=> Urea [cytoplasm] | several | - | - | -
L-valine diffusion extracellular to periplasm | L-valine [extracellular] <=> L-valine [periplasm] | several | - | - | -
L-valine reversible transport via proton symport, periplasmatic | H+ [periplasm] + L-valine [periplasm] <=> H+ [cytoplasm] + L-valine [cytoplasm] | several | - | - | -
Xanthine diffusion extracellular to periplasm | Xanthine [extracellular] <=> Xanthine [periplasm] | several | - | - | -
xanthine transport in via proton symport, periplasmatic | H+ [periplasm] + Xanthine [periplasm] => H+ [cytoplasm] + Xanthine [cytoplasm] | several | - | - | -

Subsystem: Transport, periplasmatic